One subsystem of . (ModelSEED/MicrobiomeNotebooks), a genome-scale metabolic model of Parabacteroides merdae ATCC 43184: 6 reactions and 6 genes.
The model file names no subsystems; reactions are grouped by the subsystem or pathway that their identifiers have in BiGG, VMH, KEGG or MetaCyc, so a group may be only a fragment of its pathway.

1. Propanoyl-CoA:carbon-dioxide ligase (ADP-forming), EC 6.4.1.3
   ATP + Propionyl-CoA + H2CO3 → ADP + Phosphate + H+ + D-methylmalonyl-CoA  (cytosol)
   Genes: JJMMAK_08300 or JJMMAK_16845

2. Methylmalonyl-CoA epimerase, EC 5.1.99.1
   L-methylmalonyl-CoA ⇌ D-methylmalonyl-CoA  (cytosol)
   Genes: JJMMAK_02520

3. L-Isoleucine:2-oxoglutarate aminotransferase, EC 2.6.1.42
   2-Oxoglutarate + L-Isoleucine ⇌ L-Glutamate + 3MOP  (cytosol)
   Genes: JJMMAK_03900

4. L-Valine:2-oxoglutarate aminotransferase, EC 2.6.1.42, 2.6.1.6
   2-Oxoglutarate + L-Valine ⇌ L-Glutamate + 3-Methyl-2-oxobutanoate  (cytosol)
   Genes: JJMMAK_03900

5. L-Leucine:2-oxoglutarate aminotransferase, EC 2.6.1.42, 2.6.1.6, 2.6.1.67
   2-Oxoglutarate + L-Leucine ⇌ L-Glutamate + 4MOP  (cytosol)
   Genes: JJMMAK_03900

6. (R)-Methylmalonyl-CoA CoA-carbonylmutase, EC 5.4.99.2
   Succinyl-CoA → L-methylmalonyl-CoA  (cytosol)
   Genes: JJMMAK_00335 and JJMMAK_00340 and JJMMAK_00340

Genes: JJMMAK_08300, JJMMAK_16845, JJMMAK_03900, JJMMAK_02520, JJMMAK_00335, JJMMAK_00340

Subsystem: Valine, leucine and isoleucine degradation